479117.4 (emmamglass/ProbioticsAndWomensHealth): Propanoate metabolism
Organism: Brevibacterium ravenspurgense
5 reactions and 7 genes.
The model file names no subsystems; reactions are grouped by the subsystem or pathway that their identifiers have in BiGG, VMH, KEGG or MetaCyc, so a group may be only a fragment of its pathway.
Gene identifiers with a prefix, such as blut:EW640_10340, appear to be sequence matches in KEGG and can belong to other species.

1. ATP:propanoate adenyltransferase (rxn35418_c), EC 6.2.1.1, 6.2.1.17
   Propionate + ATP → Propionyladenylate + PPi  (cytosol)
   Genes: blut:EW640_10340 or bri:FDF13_01260 or blut:EW640_09580 or aer:AERYTH_14560

2. Propionyladenylate:Coa Propionyltransferase (rxn35424_c), EC 6.2.1.1, 6.2.1.17
   CoA + Propionyladenylate ⇌ AMP + H+ + Propionyl-CoA  (cytosol)
   Genes: blut:EW640_10340 or bri:FDF13_01260 or blut:EW640_09580 or aer:AERYTH_14560

3. Propanoate:CoA ligase (ADP-forming) (rxn00669_c), EC 6.2.1.13
   Propionate + ATP + CoA ⇌ ADP + Phosphate + Propionyl-CoA  (cytosol)
   Genes: tag:Tagg_0726

4. (2S,3R)-3-Hydroxybutane-1,2,3-tricarboxylate pyruvate-lyase (rxn31866_c), EC 4.1.3.30
   Methylisocitrate ⇌ Pyruvate + Succinate  (cytosol)
   Genes: blut:EW640_13915

5. 2-Hydroxybutane-1,2,3-tricarboxylate hydro-lyase (rxn33492_c), EC 4.2.1.79
   2-Methylcitrate ⇌ cis-2-Methylaconitate + H2O  (cytosol)
   Genes: bly:A2T55_05420

Genes: blut:EW640_10340, bri:FDF13_01260, blut:EW640_09580, aer:AERYTH_14560, blut:EW640_13915, bly:A2T55_05420, tag:Tagg_0726